PWY-8440 in an organism or community that the file does not name
Subsystem of Faecimonas_intestinavium_corn_gapFilled_adapted (ParkinsonLab/Chicken_microbiome), a genome-scale metabolic model of an organism or community that the file does not name. It holds 15 reactions and 3 genes.

1. Adenosine:phosphate alpha-D-ribosyltransferase (rxn01138_c0), EC 2.4.2.1
   Phosphate + Adenosine <=> Ribose 1-phosphate + Adenine  (cytosol)
   Genes: k141_458_594_1304

2. Deoxyadenosine:orthophosphate ribosyltransferase (rxn01859_c0), EC 2.4.2.1
   Phosphate + Deoxyadenosine <=> Adenine + deoxyribose-1-phosphate  (cytosol)
   Genes: k141_458_594_1304

3. Deoxyguanosine:orthophosphate ribosyltransferase (rxn01446_c0), EC 2.4.2.2, 2.4.2.4
   Phosphate + Deoxyguanosine <=> deoxyribose-1-phosphate + Guanine  (cytosol)
   Genes: k141_458_594_1304 or k141_485_44430_43258

4. guanosine:phosphate alpha-D-ribosyltransferase (rxn01548_c0), EC 2.4.2.1
   Phosphate + Guanosine <=> Ribose 1-phosphate + Guanine  (cytosol)
   Genes: k141_458_594_1304

5. inosine:phosphate alpha-D-ribosyltransferase (rxn01358_c0), EC 2.4.2.1
   Phosphate + Inosine <=> Ribose 1-phosphate + HYXN  (cytosol)
   Genes: k141_458_594_1304

6. Deoxyinosine:orthophosphate ribosyltransferase (rxn01985_c0), EC 2.4.2.2, 2.4.2.4
   Phosphate + Deoxyinosine <=> deoxyribose-1-phosphate + HYXN  (cytosol)
   Genes: k141_458_594_1304 or k141_485_44430_43258

7. deoxyuridine:orthophosphate 2-deoxy-D-ribosyltransferase (rxn01799_c0), EC 2.4.2.2, 2.4.2.4
   Phosphate + Deoxyuridine <=> Uracil + deoxyribose-1-phosphate  (cytosol)
   Genes: k141_458_594_1304 or k141_485_44430_43258

8. purine-nucleoside:phosphate ribosyltransferase (rxn01684_c0), EC 2.4.2.1
   Phosphate + Nebularine <=> Ribose 1-phosphate + Purine  (cytosol)
   Genes: k141_458_594_1304

9. 1,2-Ethanediol:NAD+ oxidoreductase (rxn01305_c0), EC 1.1.1.77
   NAD + 1,2-Ethanediol <=> H+ + NADH + Glycolaldehyde  (cytosol)
   Genes: k141_595_3401_4549

10. Propane-1,2-diol:NAD+ oxidoreductase (rxn01615_c0), EC 1.1.1.77
   NAD + 1,2-Propanediol <=> H+ + NADH + L-Lactaldehyde  (cytosol)
   Genes: k141_595_3401_4549

11. (S)-Propane-1,2-diol:NAD+ oxidoreductase (rxn15317_c0), EC 1.1.1.77
   NAD + (2S)-propane-1,2-diol <=> H+ + NADH + L-Lactaldehyde  (cytosol)
   Genes: k141_595_3401_4549

12. N-Ribosylnicotinamide:orthophosphate ribosyltransferase (rxn01646_c0), EC 2.4.2.1
   Phosphate + N-Ribosylnicotinamide => H+ + Ribose 1-phosphate + Nicotinamide  (cytosol)
   Genes: k141_458_594_1304

13. Nicotinate D-ribonucleoside:orthophosphate ribosyltransferase (rxn01647_c0), EC 2.4.2.1
   Phosphate + Nicotinate D-ribonucleoside => H+ + Ribose 1-phosphate + Niacin  (cytosol)
   Genes: k141_458_594_1304

14. Xanthosine:orthophosphate ribosyltransferase (rxn01649_c0), EC 2.4.2.1
   Phosphate + Xanthosine => Ribose 1-phosphate + XAN  (cytosol)
   Genes: k141_458_594_1304

15. (R)-Propane-1,2-diol:NAD+ oxidoreductase (rxn02209_c0), EC 1.1.1.77
   NAD + (R)-1,2-Propanediol <=> H+ + NADH + D-Lactaldehyde  (cytosol)
   Genes: k141_595_3401_4549

Genes: k141_458_594_1304, k141_595_3401_4549, k141_485_44430_43258